# Metabolic pathways - Prionailurus viverrinus (fishing cat) (part 13 of 15)
KEGG pathway pviv01100
Organism: Prionailurus viverrinus (fishing cat) (Eukaryotes > Animals > Mammals > Carnivora)
Genes are placed on KEGG's reference pathway by orthology. The organism may not use every step.

[Further reactions]
  Pyridoxal <=> Pyridoxal phosphate. Pyridoxal phosphate + H2O <=> Pyridoxal + Orthophosphate (R00173, EC 3.1.3.74). Catalysed by pyridoxal phosphatase: PDXP; pyridoxal phosphate phosphatase PHOSPHO2: PHOSPHO2.
  P1,P3-Bis(5'-adenosyl) triphosphate <=> ADP. P1,P3-Bis(5'-adenosyl) triphosphate + H2O <=> ADP + AMP (R00187, EC 3.6.1.29). Catalysed by bis(5'-adenosyl)-triphosphatase: FHIT (125161257); ectonucleotide pyrophosphatase/phosphodiesterase family member 4: ENPP4 (125166085).
  4-Hydroxy-2-oxoglutarate <=> Glyoxylate. 4-Hydroxy-2-oxoglutarate <=> Pyruvate + Glyoxylate (R00470, EC 4.1.3.16). Catalysed by 4-hydroxy-2-oxoglutarate aldolase: HOGA1.
  L-Asparagine <=> L-Aspartate. L-Asparagine + H2O <=> L-Aspartate + Ammonia (R00485, EC 3.5.1.1). Catalysed by L-asparaginase / beta-aspartyl-peptidase: ASRGL1 (125176622).
  L-Asparagine <=> L-Aspartate. ATP + L-Aspartate + L-Glutamine + H2O <=> AMP + Diphosphate + L-Asparagine + L-Glutamate (R00578, EC 6.3.5.4). Catalysed by asparagine synthase (glutamine-hydrolysing): ASNS (125147882).
  ITP <=> IDP. ITP + H2O <=> IDP + Orthophosphate (R00719, EC 3.6.1.5). Catalysed by apyrase: ENTPD1, ENTPD8, ENTPD3.
  IDP <=> IMP. IDP + H2O <=> IMP + Orthophosphate (R00961, EC 3.6.1.5, 3.6.1.6, 3.6.1.64). Catalysed by apyrase: ENTPD1, ENTPD8, ENTPD3; ectonucleoside triphosphate diphosphohydrolase 5/6: ENTPD6, ENTPD5; soluble calcium-activated nucleotidase 1: CANT1; ectonucleoside triphosphate diphosphohydrolase 4: ENTPD4; U8 snoRNA-decapping enzyme: NUDT16 (125175741).
  ITP <=> IMP. ITP + H2O <=> IMP + Diphosphate (R00720, EC 3.6.1.66). Catalysed by XTP/dITP diphosphohydrolase: ITPA.
  ITP <=> IDP. ATP + IDP <=> ADP + ITP (R00722, EC 2.7.4.6). Catalysed by nucleoside-diphosphate kinase: 125151833, 125151834, NME3, NME4, NME7, 125158691, NME6; adenylate/nucleoside-diphosphate kinase: AK9.
  Ethanol <=> Acetaldehyde. Ethanol + NADP+ <=> Acetaldehyde + NADPH + H+ (R00746, EC 1.1.1.2). Catalysed by alcohol dehydrogenase (NADP+): AKR1A1.
  Ethanol <=> Acetaldehyde. Ethanol + NAD+ <=> Acetaldehyde + NADH + H+ (R00754, EC 1.1.1.1). Catalysed by S-(hydroxymethyl)glutathione dehydrogenase / alcohol dehydrogenase: ADH5; alcohol dehydrogenase 1/7: 125163675; alcohol dehydrogenase 4: 125163679.
  D-Sorbitol <=> D-Fructose. D-Sorbitol + NAD+ <=> D-Fructose + NADH + H+ (R00875, EC 1.1.1.14). Catalysed by L-iditol 2-dehydrogenase: SORD.
  beta-Alanyl-L-arginine <=> beta-Alanine. ATP + L-Arginine + beta-Alanine <=> ADP + Orthophosphate + beta-Alanyl-L-arginine (R00912, EC 6.3.2.11). Catalysed by carnosine synthase: CARNS1.
  P1,P4-Bis(5'-uridyl) tetraphosphate <=> UTP. P1,P4-Bis(5'-uridyl) tetraphosphate + H2O <=> UTP + UMP (R00969, EC 3.6.1.17). Catalysed by bis(5'-nucleosidyl)-tetraphosphatase: NUDT2.
  Dolichyl phosphate D-mannose <=> GDP-mannose + Dolichyl phosphate. GDP-mannose + Dolichyl phosphate <=> GDP + Dolichyl phosphate D-mannose (R01009, EC 2.4.1.83). Catalysed by dolichol-phosphate mannosyltransferase: DPM1 (125162582); dolichol phosphate-mannose biosynthesis regulatory protein: DPM2; dolichol-phosphate mannosyltransferase subunit 3: DPM3 (125155632).
  D-Ribose <=> D-Ribose 5-phosphate. ATP + D-Ribose <=> ADP + D-Ribose 5-phosphate (R01051, EC 2.7.1.15). Catalysed by ribokinase: RBKS (125162703).
  ADP-ribose <=> D-Ribose 5-phosphate. ADP-ribose + H2O <=> AMP + D-Ribose 5-phosphate (R01054, EC 3.6.1.13, 3.6.1.53). Catalysed by manganese-dependent ADP-ribose/CDP-alcohol diphosphatase: ADPRM (125151528); ADP-ribose diphosphatase / 8-oxo-dGDP phosphatase / ADP-D-ribose pyrophosphorylase: NUDT5 (125169865); ADP-ribose diphosphatase: NUDT9 (125163438).
  Histamine <=> L-Histidine. L-Histidine <=> Histamine + CO2 (R01167, EC 4.1.1.22). Catalysed by histidine decarboxylase: HDC (125169067).
  P1,P4-Bis(5'-guanosyl) tetraphosphate <=> GTP. P1,P4-Bis(5'-guanosyl) tetraphosphate + H2O <=> GTP + GMP (R01232, EC 3.6.1.17). Catalysed by bis(5'-nucleosidyl)-tetraphosphatase: NUDT2.
  2-Oxosuccinamate <=> Oxaloacetate. 2-Oxosuccinamate + H2O <=> Oxaloacetate + Ammonia (R00348, EC 3.5.1.3). Catalysed by omega-amidase: NIT2.
  Acyl-[acyl-carrier protein] <=> trans-2,3-Dehydroacyl-[acyl-carrier protein]. Acyl-[acyl-carrier protein] + NADP+ <=> trans-2,3-Dehydroacyl-[acyl-carrier protein] + NADPH + H+ (R01404, EC 1.3.1.-). Catalysed by fatty acid synthase, animal type: FASN; mitochondrial enoyl-[acyl-carrier protein] reductase / trans-2-enoyl-CoA reductase: MECR.
  D-Xylose <=> D-Xylonolactone. D-Xylose + NADP+ <=> D-Xylonolactone + NADPH + H+ (R01430, EC 1.1.1.179). Catalysed by dihydrodiol dehydrogenase / D-xylose 1-dehydrogenase (NADP): DHDH (125152528).
  D-Xylose <=> Xylitol. Xylitol + NADP+ <=> D-Xylose + NADPH + H+ (R01431, EC 1.1.1.21). Catalysed by aldehyde reductase: AKR1B1.
  Cob(I)alamin <=> Cobamide coenzyme. ATP + Cob(I)alamin <=> Triphosphate + Cobamide coenzyme (R01492, EC 2.5.1.17). Catalysed by cob(I)alamin adenosyltransferase: MMAB.
  Deoxycytidine <=> dCMP. dCMP + H2O <=> Deoxycytidine + Orthophosphate (R01664, EC 3.1.3.5, 3.1.3.89). Catalysed by 5'-nucleotidase: NT5C2, NT5M, NT5C, NT5C1B, NT5DC4, NT5C1A; 5'-deoxynucleotidase: HDDC2; 5'-nucleotidase: NT5E.
  Deoxycytidine <=> dCMP. ATP + Deoxycytidine <=> ADP + dCMP (R01666, EC 2.7.1.74). Catalysed by deoxycitidine/deoxyadenosine/deoxyguanosine kinase: DCK.
  Butanoic acid <=> Butanoyl-CoA. ATP + Butanoic acid + CoA <=> AMP + Diphosphate + Butanoyl-CoA (R01176, EC 6.2.1.2). Catalysed by medium-chain acyl-CoA synthetase: ACSM3 (125154269), 125154273, ACSM5 (125154762); medium-chain acyl-CoA ligase / lipoate-activating enzyme: 125154444.
  Pyridoxal <=> 4-Pyridoxate. Pyridoxal + Oxygen + H2O <=> 4-Pyridoxate + Hydrogen peroxide (R01709, EC 1.2.3.1). Catalysed by aldehyde oxidase: AOX1.
  Pyridoxal <=> Pyridoxamine. Pyridoxamine + H2O + Oxygen <=> Pyridoxal + Ammonia + Hydrogen peroxide (R01710, EC 1.4.3.5). Catalysed by pyridoxamine 5'-phosphate oxidase: PNPO.
  Pyridoxal <=> Pyridoxine. Pyridoxine + Oxygen <=> Pyridoxal + Hydrogen peroxide (R01711, EC 1.4.3.5). Catalysed by pyridoxamine 5'-phosphate oxidase: PNPO.
  (R)-S-Lactoylglutathione <=> (R)-Lactate. (R)-S-Lactoylglutathione + H2O <=> Glutathione + (R)-Lactate (R01736, EC 3.1.2.6). Catalysed by hydroxyacylglutathione hydrolase: HAGH (125154363).
  D-Sorbitol <=> alpha-D-Glucose. D-Sorbitol + NADP+ <=> alpha-D-Glucose + NADPH + H+ (R01787, EC 1.1.1.21). Catalysed by aldehyde reductase: AKR1B1.
  Sedoheptulose <=> Sedoheptulose 7-phosphate. ATP + Sedoheptulose <=> ADP + Sedoheptulose 7-phosphate (R01844, EC 2.7.1.14). Catalysed by sedoheptulokinase: SHPK (125151644).
  D-Glucosamine <=> D-Glucosamine 6-phosphate. ATP + D-Glucosamine <=> ADP + D-Glucosamine 6-phosphate (R01961, EC 2.7.1.1). Catalysed by hexokinase: HK1, HKDC1, HK3, HK2.
  Histamine <=> Imidazole-4-acetaldehyde. Histamine + Oxygen + H2O <=> Imidazole-4-acetaldehyde + Ammonia + Hydrogen peroxide (R02150, EC 1.4.3.22). Catalysed by diamine oxidase: AOC1.
  Imidazole-4-acetaldehyde <=> Imidazole-4-acetate. Imidazole-4-acetaldehyde + NAD+ + H2O <=> Imidazole-4-acetate + NADH + H+ (R04065, EC 1.2.1.3). Catalysed by aldehyde dehydrogenase (NAD+): ALDH2, ALDH3A2, ALDH16A1; aldehyde dehydrogenase family 9 member A1: ALDH9A1; aldehyde dehydrogenase family 7 member A1: ALDH7A1.
  Histamine <=> N-Methylhistamine. S-Adenosyl-L-methionine + Histamine <=> S-Adenosyl-L-homocysteine + N-Methylhistamine (R02155, EC 2.1.1.8). Catalysed by histamine N-methyltransferase: HNMT (125173775).
  N-Methylhistamine <=> Methylimidazole acetaldehyde. N-Methylhistamine + H2O + Oxygen <=> Methylimidazole acetaldehyde + Ammonia + Hydrogen peroxide (R04674, EC 1.4.3.22, 1.4.3.4). Catalysed by monoamine oxidase: 125157308, MAOB; diamine oxidase: AOC1.
  Methylimidazole acetaldehyde <=> Methylimidazoleacetic acid. Methylimidazole acetaldehyde + NAD+ + H2O <=> Methylimidazoleacetic acid + NADH + H+ (R04996, EC 1.2.1.5). Catalysed by aldehyde dehydrogenase (NAD(P)+): ALDH3A1, ALDH3B1, ALDH3B2.
  5alpha-Pregnane-3,20-dione <=> Progesterone. 5alpha-Pregnane-3,20-dione + NADP+ <=> Progesterone + NADPH + H+ (R02208, EC 1.3.1.22). Catalysed by 3-oxo-5-alpha-steroid 4-dehydrogenase 1: SRD5A1; 3-oxo-5-alpha-steroid 4-dehydrogenase 2: SRD5A2; 3-oxo-5-alpha-steroid 4-dehydrogenase 3 / polyprenol reductase: SRD5A3.
  Prostaglandin H2 <=> Prostaglandin G2. Prostaglandin H2 + Acceptor + H2O <=> Prostaglandin G2 + Reduced acceptor (R00073, EC 1.14.99.1). Catalysed by prostaglandin-endoperoxide synthase 1: PTGS1 (125150497); prostaglandin-endoperoxide synthase 2: PTGS2 (125155837).
  Prostaglandin G2 <=> Arachidonate. Arachidonate + 2 Oxygen <=> Prostaglandin G2 (R01590, EC 1.14.99.1). Catalysed by prostaglandin-endoperoxide synthase 1: PTGS1; prostaglandin-endoperoxide synthase 2: PTGS2.
  Arachidonate <=> Phosphatidylcholine. Phosphatidylcholine + H2O <=> 1-Acyl-sn-glycero-3-phosphocholine + Arachidonate (R01317, EC 3.1.1.4). Catalysed by secretory phospholipase A2: PLA2G12B, PLA2G3, PLA2G1B, 125154454, PLA2G12A, PLA2G2C, 125172728, 125172812, 125173197, PLA2G2F; phospholipase B1, membrane-associated: PLB1; cytosolic phospholipase A2: PLA2G4A, PLA2G4E, PLA2G4F, PLA2G4D; calcium-independent phospholipase A2: PLA2G6; HRAS-like suppressor 3: 125176962.
  Arachidonate <=> 12(S)-HPETE. Arachidonate + Oxygen <=> 12(S)-HPETE (R01596, EC 1.13.11.31). Catalysed by arachidonate 12-lipoxygenase: ALOX12 (125151243).
  12(S)-HPETE <=> Hepoxilin A3 (R07039, EC 5.4.4.7). Catalysed by hydroperoxy icosatetraenoate dehydratase/isomerase: ALOXE3 (125152155).
  12(S)-HPETE <=> Hepoxilin B3 (R07040, EC 5.4.4.7). Catalysed by hydroperoxy icosatetraenoate dehydratase/isomerase: ALOXE3.
  Arachidonate <=> 12(R)-HPETE. Arachidonate + Oxygen <=> 12(R)-HPETE (R07038, EC 1.13.11.-). Catalysed by arachidonate 12-lipoxygenase (R-type): ALOX12B (125151777).
  Arachidonate <=> 14,15-EET. Arachidonate + Oxygen + NADPH + H+ <=> 14,15-EET + NADP+ + H2O (R07048, EC 1.14.14.1). Catalysed by cytochrome P450 family 2 subfamily B: 125152576, 125153441, 125153673; cytochrome P450 family 2 subfamily C: 125148038, 125148039; cytochrome P450 family 2 subfamily J: 125173408.
  14,15-EET <=> 14,15-DHET. 14,15-EET + H2O <=> 14,15-DHET (R07108, EC 3.3.2.10). Catalysed by soluble epoxide hydrolase / lipid-phosphate phosphatase: EPHX2.
  Arachidonate <=> 11,12-EET. Arachidonate + Oxygen + NADPH + H+ <=> 11,12-EET + NADP+ + H2O (R07050, EC 1.14.14.1). Catalysed by cytochrome P450 family 2 subfamily B: 125152576, 125153441, 125153673; cytochrome P450 family 2 subfamily C: 125148038, 125148039; cytochrome P450 family 2 subfamily J: 125173408.
  11,12-EET <=> 11,12-DHET. 11,12-EET + H2O <=> 11,12-DHET (R07109, EC 3.3.2.10). Catalysed by soluble epoxide hydrolase / lipid-phosphate phosphatase: EPHX2.
  Arachidonate <=> 8,9-EET. Arachidonate + Oxygen + NADPH + H+ <=> 8,9-EET + NADP+ + H2O (R07051, EC 1.14.14.1). Catalysed by cytochrome P450 family 2 subfamily B: 125152576, 125153441, 125153673; cytochrome P450 family 2 subfamily C: 125148038, 125148039; cytochrome P450 family 2 subfamily J: 125173408.
  8,9-EET <=> 8,9-DHET. 8,9-EET + H2O <=> 8,9-DHET (R07110, EC 3.3.2.10). Catalysed by soluble epoxide hydrolase / lipid-phosphate phosphatase: EPHX2.
  Arachidonate <=> 5,6-EET. Arachidonate + Oxygen + NADPH + H+ <=> 5,6-EET + NADP+ + H2O (R07052, EC 1.14.14.1). Catalysed by cytochrome P450 family 2 subfamily B: 125152576, 125153441, 125153673; cytochrome P450 family 2 subfamily C: 125148038, 125148039; cytochrome P450 family 2 subfamily J: 125173408.
  5,6-EET <=> 5,6-DHET. 5,6-EET + H2O <=> 5,6-DHET (R07111, EC 3.3.2.10). Catalysed by soluble epoxide hydrolase / lipid-phosphate phosphatase: EPHX2.
  Arachidonate <=> 8(S)-HPETE. Arachidonate + Oxygen <=> 8(S)-HPETE (R07053, EC 1.13.11.-). Catalysed by arachidonate 15-lipoxygenase (second type) / 8-lipoxygenase (S-type): ALOX15B (125151609).
  Prostaglandin H2 <=> Prostaglandin I2 (R02267, EC 5.3.99.4). Catalysed by prostacyclin synthase: PTGIS (125162644).
  Prostaglandin D2 <=> Prostaglandin H2. Prostaglandin H2 <=> Prostaglandin D2 (R02266, EC 5.3.99.2). Catalysed by prostaglandin-H2 D-isomerase: PTGDS (125150917); prostaglandin-H2 D-isomerase / glutathione transferase: HPGDS.
  Thromboxane A2 <=> Prostaglandin H2. Prostaglandin H2 <=> Thromboxane A2 (R02268, EC 5.3.99.5). Catalysed by thromboxane-A synthase: TBXAS1 (125157717).
  Nicotinamide-beta-riboside <=> Nicotinamide. Nicotinamide-beta-riboside + Orthophosphate <=> Nicotinamide + alpha-D-Ribose 1-phosphate (R02294, EC 2.4.2.1). Catalysed by purine-nucleoside phosphorylase: PNP.
  Nicotinamide-beta-riboside <=> Nicotinamide D-ribonucleotide. Nicotinamide D-ribonucleotide + H2O <=> Nicotinamide-beta-riboside + Orthophosphate (R02323, EC 3.1.3.5). Catalysed by 5'-nucleotidase: NT5C2, NT5M, NT5C, NT5C1B, NT5DC4, NT5C1A; 5'-nucleotidase: NT5E.
  Nicotinamide D-ribonucleotide <=> NAD+. NAD+ + H2O <=> AMP + Nicotinamide D-ribonucleotide (R00103, EC 3.6.1.22, 3.6.1.9). Catalysed by ectonucleotide pyrophosphatase/phosphodiesterase family member 1/3: ENPP3, ENPP1; NAD+ diphosphatase: NUDT12, NUDT13.
  Nicotinamide D-ribonucleotide <=> NAD+. ATP + Nicotinamide D-ribonucleotide <=> Diphosphate + NAD+ (R00137, EC 2.7.7.1, 2.7.7.18). Catalysed by nicotinamide mononucleotide adenylyltransferase: NMNAT2, NMNAT1, NMNAT3.
  Nicotinamide D-ribonucleotide <=> Nicotinamide. Nicotinamide D-ribonucleotide + Diphosphate <=> Nicotinamide + 5-Phospho-alpha-D-ribose 1-diphosphate (R01271, EC 2.4.2.12). Catalysed by nicotinamide phosphoribosyltransferase: NAMPT (125160544).
  Nicotinamide-beta-riboside <=> Nicotinamide D-ribonucleotide. ATP + Nicotinamide-beta-riboside <=> ADP + Nicotinamide D-ribonucleotide (R02324, EC 2.7.1.22). Catalysed by nicotinamide/nicotinate riboside kinase: NMRK1.
  Bilirubin <=> Bilirubin beta-diglucuronide. 2 UDP-glucuronate + Bilirubin <=> 2 UDP + Bilirubin beta-diglucuronide (R02389, EC 2.4.1.17). Catalysed by glucuronosyltransferase: 125163811, 125164241, 125172580, 125172582.
  Bilirubin <=> Biliverdin. Bilirubin + NAD+ <=> Biliverdin + NADH + H+ (R02391, EC 1.3.1.24). Catalysed by biliverdin reductase: BLVRA (125156476); biliverdin reductase / flavin reductase: BLVRB (125152916).
  Bilirubin <=> Biliverdin. Bilirubin + NADP+ <=> Biliverdin + NADPH + H+ (R02393, EC 1.3.1.24). Catalysed by biliverdin reductase: BLVRA; biliverdin reductase / flavin reductase: BLVRB.
  Cysteamine <=> Hypotaurine. Cysteamine + Oxygen <=> Hypotaurine (R02467, EC 1.13.11.19). Catalysed by cysteamine dioxygenase: ADO (125147389).
  Deoxycytidine <=> Deoxyuridine. Deoxycytidine + H2O <=> Deoxyuridine + Ammonia (R02485, EC 3.5.4.5). Catalysed by cytidine deaminase: CDA.
  Deoxyuridine <=> dUMP. ATP + Deoxyuridine <=> ADP + dUMP (R02099, EC 2.7.1.21). Catalysed by thymidine kinase: TK1, TK2.
  Deoxyuridine <=> dUMP. dUMP + H2O <=> Deoxyuridine + Orthophosphate (R02102, EC 3.1.3.5, 3.1.3.89). Catalysed by 5'-nucleotidase: NT5C2, NT5M, NT5C, NT5C1B, NT5DC4, NT5C1A; 5'-deoxynucleotidase: HDDC2; 5'-nucleotidase: NT5E.
  Deoxyuridine <=> Uracil. Deoxyuridine + Orthophosphate <=> Uracil + 2-Deoxy-D-ribose 1-phosphate (R02484, EC 2.4.2.3, 2.4.2.4, 2.4.2.1). Catalysed by uridine phosphorylase: UPP1; thymidine phosphorylase: TYMP; purine-nucleoside phosphorylase: PNP.
  (R)-Lactaldehyde <=> Methylglyoxal. (R)-Lactaldehyde + NAD+ <=> Methylglyoxal + NADH + H+ (R02527, EC 1.1.1.79). Catalysed by glyoxylate/hydroxypyruvate reductase: GRHPR.
  (R)-S-Lactoylglutathione <=> Methylglyoxal. (R)-S-Lactoylglutathione <=> Glutathione + Methylglyoxal (R02530, EC 4.4.1.5). Catalysed by lactoylglutathione lyase: GLO1 (125166065).
  Prostaglandin F2alpha <=> Prostaglandin E2. Prostaglandin F2alpha + NADP+ <=> Prostaglandin E2 + NADPH + H+ (R02581, EC 1.1.1.184, 1.1.1.189). Catalysed by carbonyl reductase 1: 125174566, 125174567, 125175207, 125175544; carbonyl reductase 2: 125151680; carbonyl reductase 3: CBR3 (125175693).
  Prostaglandin E2 <=> Prostaglandin H2. Prostaglandin H2 <=> Prostaglandin E2 (R02265, EC 5.3.99.3). Catalysed by microsomal prostaglandin-E synthase 2: PTGES2 (125150949); microsomal prostaglandin-E synthase 1: PTGES (125150697); cytosolic prostaglandin-E synthase: PTGES3 (125170496).
  N-Trimethyl-2-aminoethylphosphonate <=> CMP-N-trimethyl-2-aminoethylphosphonate. CTP + N-Trimethyl-2-aminoethylphosphonate <=> Diphosphate + CMP-N-trimethyl-2-aminoethylphosphonate (R02590, EC 2.7.7.15). Catalysed by choline-phosphate cytidylyltransferase: PCYT1B, PCYT1A.
  CMP-N-trimethyl-2-aminoethylphosphonate <=> Diacylglyceryl-N-trimethyl-2-aminoethylphosphonate. CMP-N-trimethyl-2-aminoethylphosphonate + 1,2-Diacyl-sn-glycerol <=> CMP + Diacylglyceryl-N-trimethyl-2-aminoethylphosphonate (R04922, EC 2.7.8.2). Catalysed by diacylglycerol cholinephosphotransferase: CHPT1; choline/ethanolamine phosphotransferase: CEPT1.
  beta-D-Fructose 2,6-bisphosphate <=> beta-D-Fructose 6-phosphate. beta-D-Fructose 2,6-bisphosphate + H2O <=> beta-D-Fructose 6-phosphate + Orthophosphate (R02731, EC 3.1.3.46). Catalysed by 6-phosphofructo-2-kinase / fructose-2,6-biphosphatase 3: PFKFB3 (125171112); fructose-2,6-bisphosphatase: TIGAR (125171037).
  beta-D-Fructose 6-phosphate <=> alpha-D-Glucose 6-phosphate. alpha-D-Glucose 6-phosphate <=> beta-D-Fructose 6-phosphate (R02740, EC 5.3.1.9). Catalysed by glucose-6-phosphate isomerase: GPI.
  2-Deoxy-D-ribose 1-phosphate <=> 2-Deoxy-D-ribose 5-phosphate (R02749, EC 5.4.2.7). Catalysed by phosphoglucomutase / phosphopentomutase: PGM2.
  2-Deoxy-D-ribose 5-phosphate <=> D-Glyceraldehyde 3-phosphate. 2-Deoxy-D-ribose 5-phosphate <=> D-Glyceraldehyde 3-phosphate + Acetaldehyde (R01066, EC 4.1.2.4). Catalysed by deoxyribose-phosphate aldolase: DERA (125169906).
  2-Deoxy-D-ribose 5-phosphate <=> Deoxyribose. 2-Deoxy-D-ribose 5-phosphate + ADP <=> Deoxyribose + ATP (R02750, EC 2.7.1.15). Catalysed by ribokinase: RBKS.
  3-Oxoacyl-[acyl-carrier protein] <=> (3R)-3-Hydroxyacyl-[acyl-carrier protein]. (3R)-3-Hydroxyacyl-[acyl-carrier protein] + NADP+ <=> 3-Oxoacyl-[acyl-carrier protein] + NADPH + H+ (R02767, EC 1.1.1.-). Catalysed by carbonyl reductase 4 / 3-oxoacyl-[acyl-carrier protein] reductase beta subunit: CBR4.
  (3R)-3-Hydroxyacyl-[acyl-carrier protein] <=> trans-2,3-Dehydroacyl-[acyl-carrier protein]. (3R)-3-Hydroxyacyl-[acyl-carrier protein] <=> trans-2,3-Dehydroacyl-[acyl-carrier protein] + H2O (R10208, EC 4.2.1.-). Catalysed by 3-hydroxyacyl-thioester dehydratase, animal type: HTD2.
  P1,P4-Bis(5'-xanthosyl) tetraphosphate <=> XTP. P1,P4-Bis(5'-xanthosyl) tetraphosphate + H2O <=> XTP + Xanthosine 5'-phosphate (R02805, EC 3.6.1.17). Catalysed by bis(5'-nucleosidyl)-tetraphosphatase: NUDT2.
  XTP <=> Xanthosine 5'-phosphate. XTP + H2O <=> Xanthosine 5'-phosphate + Diphosphate (R02720, EC 3.6.1.66). Catalysed by XTP/dITP diphosphohydrolase: ITPA.
  21-Deoxycortisol <=> Cortisol. 21-Deoxycortisol + [Reduced NADPH---hemoprotein reductase] + Oxygen <=> Cortisol + [Oxidized NADPH---hemoprotein reductase] + H2O (R02838, EC 1.14.14.16). Catalysed by steroid 21-monooxygenase: 125166105.
  5-Hydroxyindoleacetaldehyde <=> Serotonin. Serotonin + H2O + Oxygen <=> 5-Hydroxyindoleacetaldehyde + Ammonia + Hydrogen peroxide (R02908, EC 1.4.3.4). Catalysed by monoamine oxidase: 125157308, MAOB.
  Pantetheine <=> Pantetheine 4'-phosphate. ATP + Pantetheine <=> ADP + Pantetheine 4'-phosphate (R02971, EC 2.7.1.33). Catalysed by type II pantothenate kinase: PANK1, PANK2, PANK3.
  Pantetheine <=> Pantothenate. Pantetheine + H2O <=> Pantothenate + Cysteamine (R02973, EC 3.5.1.92). Catalysed by pantetheine hydrolase: 125165148, VNN1 (125165656).
  Leukotriene B4 <=> Leukotriene A4. Leukotriene A4 + H2O <=> Leukotriene B4 (R03057, EC 3.3.2.6). Catalysed by leukotriene-A4 hydrolase: LTA4H (125170972).
  Leukotriene A4 <=> 5(S)-HPETE. 5(S)-HPETE <=> Leukotriene A4 + H2O (R03058, EC 1.13.11.34). Catalysed by arachidonate 5-lipoxygenase: ALOX5 (125148229).
  5(S)-HPETE <=> Arachidonate. Arachidonate + Oxygen <=> 5(S)-HPETE (R01595, EC 1.13.11.34). Catalysed by arachidonate 5-lipoxygenase: ALOX5.
  5(S)-HPETE <=> 5(S)-HETE. 2 Glutathione + 5(S)-HPETE <=> Glutathione disulfide + 5(S)-HETE + H2O (R07034, EC 1.11.1.12). Catalysed by phospholipid-hydroperoxide glutathione peroxidase: GPX4.
  Leukotriene C4 <=> Leukotriene A4. Leukotriene A4 + Glutathione <=> Leukotriene C4 (R03059, EC 4.4.1.20). Catalysed by leukotriene-C4 synthase: LTC4S (125169855).
  3-Mercaptolactate <=> Mercaptopyruvate. 3-Mercaptolactate + NAD+ <=> Mercaptopyruvate + NADH + H+ (R03104, EC 1.1.1.27). Catalysed by L-lactate dehydrogenase: 125165733, LDHB, LDHA, 125176309.
  N-Formyl-L-aspartate <=> L-Aspartate. N-Formyl-L-aspartate + H2O <=> Formate + L-Aspartate (R00526, EC 3.5.1.15). Catalysed by aspartoacylase: ASPA.
  4-Trimethylammoniobutanal <=> 4-Trimethylammoniobutanoate. 4-Trimethylammoniobutanal + NAD+ + H2O <=> 4-Trimethylammoniobutanoate + NADH + H+ (R03283, EC 1.2.1.3, 1.2.1.47). Catalysed by aldehyde dehydrogenase (NAD+): ALDH2, ALDH3A2, ALDH16A1; aldehyde dehydrogenase family 9 member A1: ALDH9A1; aldehyde dehydrogenase family 7 member A1: ALDH7A1.
  4-Trimethylammoniobutanoate <=> Carnitine. 4-Trimethylammoniobutanoate + 2-Oxoglutarate + Oxygen <=> Carnitine + Succinate + CO2 (R02397, EC 1.14.11.1). Catalysed by gamma-butyrobetaine dioxygenase: BBOX1 (125176822).
  D-myo-Inositol 1,3-bisphosphate <=> Inositol 1-phosphate. D-myo-Inositol 1,3-bisphosphate + H2O <=> Inositol 1-phosphate + Orthophosphate (R03330, EC 3.1.3.64). Catalysed by myotubularin: MTM1.
  Protein lysine <=> Procollagen 5-hydroxy-L-lysine. Protein lysine + 2-Oxoglutarate + Oxygen <=> Procollagen 5-hydroxy-L-lysine + Succinate + CO2 (R03376, EC 1.14.11.4). Catalysed by procollagen-lysine,2-oxoglutarate 5-dioxygenase 1: PLOD1 (125173618); procollagen-lysine,2-oxoglutarate 5-dioxygenase 2: PLOD2 (125175422); lysyl hydroxylase/galactosyltransferase/glucosyltransferase: PLOD3 (125154551).
  Procollagen 5-hydroxy-L-lysine <=> 5-(D-Galactosyloxy)-L-lysine-procollagen. UDP-alpha-D-galactose + Procollagen 5-hydroxy-L-lysine <=> UDP + 5-(D-Galactosyloxy)-L-lysine-procollagen (R03380, EC 2.4.1.50). Catalysed by collagen beta-1,O-galactosyltransferase: COLGALT2 (125155170), COLGALT1 (125157142); lysyl hydroxylase/galactosyltransferase/glucosyltransferase: PLOD3.
  L-Hydroxylysine <=> 5-Phosphooxy-L-lysine. GTP + L-Hydroxylysine <=> GDP + 5-Phosphooxy-L-lysine (R03378, EC 2.7.1.81). Catalysed by hydroxylysine kinase: HYKK (125158991).
  5-Phosphooxy-L-lysine <=> L-2-Aminoadipate 6-semialdehyde. 5-Phosphooxy-L-lysine + H2O <=> L-2-Aminoadipate 6-semialdehyde + Ammonia + Orthophosphate (R10270, EC 4.2.3.134). Catalysed by 5-phosphonooxy-L-lysine phospho-lyase: PHYKPL (125160521).
  1-(1-Alkenyl)-sn-glycero-3-phosphoethanolamine <=> sn-Glycero-3-phosphoethanolamine. 1-(1-Alkenyl)-sn-glycero-3-phosphoethanolamine + H2O <=> Aldehyde + sn-Glycero-3-phosphoethanolamine (R03415, EC 3.3.2.2). Catalysed by alkenylglycerophosphocholine hydrolase: TMEM86A (125147095), TMEM86B (125152850).
  N6,N6,N6-Trimethyl-L-lysine <=> (3S)-3-Hydroxy-N6,N6,N6-trimethyl-L-lysine. N6,N6,N6-Trimethyl-L-lysine + 2-Oxoglutarate + Oxygen <=> (3S)-3-Hydroxy-N6,N6,N6-trimethyl-L-lysine + Succinate + CO2 (R03451, EC 1.14.11.8). Catalysed by trimethyllysine dioxygenase: TMLHE (125159280).
  1D-myo-Inositol 3,4,5,6-tetrakisphosphate <=> 1D-myo-Inositol 1,3,4,5,6-pentakisphosphate. ATP + 1D-myo-Inositol 3,4,5,6-tetrakisphosphate <=> ADP + 1D-myo-Inositol 1,3,4,5,6-pentakisphosphate (R03479, EC 2.7.1.134). Catalysed by inositol-1,3,4-trisphosphate 5/6-kinase / inositol-tetrakisphosphate 1-kinase: ITPK1.
  Phylloquinone <=> Vitamin K1 epoxide. Phylloquinone + Oxidized dithiothreitol + H2O <=> Vitamin K1 epoxide + Dithiothreitol (R03511, EC 1.17.4.4). Catalysed by vitamin-K-epoxide reductase (warfarin-sensitive): VKORC1 (125153945), VKORC1L1 (125154529).
  Vitamin K1 epoxide <=> Phylloquinol. Gla protein + Vitamin K1 epoxide + H2O <=> Gla protein precursor + Phylloquinol + CO2 + Oxygen (R05144, EC 4.1.1.90). Catalysed by vitamin K-dependent gamma-carboxylase: GGCX (125161931).
  2-Hydroxyglutarate <=> 2-Oxoglutarate. 2-Hydroxyglutarate + FAD <=> 2-Oxoglutarate + FADH2 (R03534, EC 1.1.99.2). Catalysed by 2-hydroxyglutarate dehydrogenase: L2HGDH (125167500).
  Carbamate <=> Carbamoyl phosphate. ATP + Carbamate <=> ADP + Carbamoyl phosphate (R01395, EC 6.3.5.5). Catalysed by carbamoyl-phosphate synthase / aspartate carbamoyltransferase / dihydroorotase: CAD.
  L-Selenocysteine <=> L-Alanine + Hydrogen selenide. L-Selenocysteine + Reduced acceptor <=> Hydrogen selenide + L-Alanine + Acceptor (R03599, EC 4.4.1.16). Catalysed by selenocysteine lyase: SCLY (125158869).
  Hydrogen selenide <=> Selenophosphoric acid. ATP + Hydrogen selenide + H2O <=> AMP + Selenophosphoric acid + Orthophosphate (R03595, EC 2.7.9.3). Catalysed by selenide, water dikinase: SEPHS2 (125154134), SEPHS1 (125170105).
  Selenophosphoric acid <=> L-Selenocysteinyl-tRNA(Sec). O-Phosphoseryl-tRNA(Sec) + Selenophosphoric acid + H2O <=> L-Selenocysteinyl-tRNA(Sec) + 2 Orthophosphate (R08224, EC 2.9.1.2). Catalysed by O-phospho-L-seryl-tRNASec:L-selenocysteinyl-tRNA synthase: SEPSECS (125164165).
  Linoleate <=> Phosphatidylcholine. Phosphatidylcholine + H2O <=> 1-Acyl-sn-glycero-3-phosphocholine + Linoleate (R07064, EC 3.1.1.4). Catalysed by secretory phospholipase A2: PLA2G12B, PLA2G3, PLA2G1B, 125154454, PLA2G12A, PLA2G2C, 125172728, 125172812, 125173197, PLA2G2F; phospholipase B1, membrane-associated: PLB1; cytosolic phospholipase A2: PLA2G4A, PLA2G4E, PLA2G4F, PLA2G4D; calcium-independent phospholipase A2: PLA2G6; HRAS-like suppressor 3: 125176962.
  Glutaminyl-tRNA <=> L-Glutamine. ATP + L-Glutamine + tRNA(Gln) <=> AMP + Diphosphate + Glutaminyl-tRNA (R03652, EC 6.1.1.18). Catalysed by glutaminyl-tRNA synthetase: QARS1 (125148949).
  L-Dopachrome <=> 5,6-Dihydroxyindole-2-carboxylate (R03673, EC 5.3.3.12). Catalysed by dopachrome tautomerase: DCT (125172015).
  5,6-Dihydroxyindole-2-carboxylate <=> 5,6-Indolequinone-2-carboxylic acid. 2 5,6-Dihydroxyindole-2-carboxylate + Oxygen <=> 2 5,6-Indolequinone-2-carboxylic acid + 2 H2O (R08965, EC 1.14.18.-). Catalysed by tyrosinase-related protein 1: TYRP1 (125150618).
  5,6-Dihydroxyindole <=> Indole-5,6-quinone. 2 5,6-Dihydroxyindole + Oxygen <=> 2 Indole-5,6-quinone + 2 H2O (R04884, EC 1.14.18.1). Catalysed by tyrosinase: TYR.
  2-Dehydro-3-deoxy-L-fuconate <=> L-Fuconate. L-Fuconate <=> 2-Dehydro-3-deoxy-L-fuconate + H2O (R03688, EC 4.2.1.68). Catalysed by L-fuconate dehydratase: ENOSF1 (125148922).
  Aminoacetone <=> Methylglyoxal. Aminoacetone + H2O + Oxygen <=> Methylglyoxal + Ammonia + Hydrogen peroxide (R02529, EC 1.4.3.21, 1.4.3.4). Catalysed by monoamine oxidase: 125157308, MAOB; primary-amine oxidase: 125158574, AOC2, 125158723.
